Unconfirmed_Organism:_Clostridioides_difficile_630_SEED_model (opencobra/COBRA.papers): Primary bile acid biosynthesis
Organism: Clostridioides difficile 630
6 reactions and 33 genes.
The model file names no subsystems; reactions are grouped by the subsystem or pathway that their identifiers have in BiGG, VMH, KEGG or MetaCyc, so a group may be only a fragment of its pathway.

reaction | equation | compartment | EC | gene rule | PMID
rxn02796_c0: chenodeoxycholoyltaurine amidohydrolase | H2O + Taurochenodeoxycholate <-> Taurine + Chenodiol | cytosol_0 | 3.5.1.24, 3.5.1.74 | CDIF630_RS15345 or WP_011861075.1 or WP_011861076.1 or WP_011861677.1 or WP_011860957.1 or CDIF630_RS05900 or CDIF630_RS00850 or CDIF630_RS15340 or CDIF630_RS05925 or CDIF630_RS12185 or CDIF630_RS15860 or WP_011861670.1 or CDIF630_RS05930 or CDIF630_RS12170 or CDIF630_RS15285 or WP_011861048.1_B or CDIF630_RS15325 or CDIF630_RS15350 or CDIF630_RS17475 or CDIF630_RS10565 or CDIF630_RS15035 or CDIF630_RS13305 or CDIF630_RS05985 or CDIF630_RS07385 or CDIF630_RS15315 or CDIF630_RS04595 or CDIF630_RS15170 or CDIF630_RS15300 or CDIF630_RS05580 or KNZ77_RS10680 or CDIF630_RS15365 or WP_011861048.1_A | -
rxn02015_c0: Taurocholate amidohydrolase | H2O + Taurocholate <-> Taurine + Cholate | cytosol_0 | 3.5.1.24 | CDIF630_RS05985 or CDIF630_RS13305 or CDIF630_RS15035 or CDIF630_RS04595 or CDIF630_RS07385 or CDIF630_RS15315 or CDIF630_RS12170 or CDIF630_RS10565 or CDIF630_RS17475 or CDIF630_RS15350 or CDIF630_RS15325 or WP_011861048.1_B or CDIF630_RS15285 or CDIF630_RS05580 or KNZ77_RS10680 or CDIF630_RS15365 or WP_011861048.1_A or CDIF630_RS15300 or CDIF630_RS15170 or WP_011861076.1 or WP_011861075.1 or WP_011861677.1 or CDIF630_RS15345 or WP_011861670.1 or CDIF630_RS15860 or CDIF630_RS12185 or CDIF630_RS05930 or CDIF630_RS05900 or CDIF630_RS00850 or WP_011860957.1 or CDIF630_RS15340 or CDIF630_RS05925 | -
rxn04068_c0: Glycocholate amidohydrolase | H2O + Glycocholate <-> Glycine + Cholate | cytosol_0 | 3.5.1.24 | CDIF630_RS15350 or CDIF630_RS17475 or CDIF630_RS10565 or CDIF630_RS15285 or WP_011861048.1_B or CDIF630_RS15325 or CDIF630_RS12170 or CDIF630_RS07385 or CDIF630_RS04595 or CDIF630_RS15315 or CDIF630_RS13305 or CDIF630_RS05985 or CDIF630_RS15035 or CDIF630_RS15300 or CDIF630_RS15170 or CDIF630_RS15365 or WP_011861048.1_A or CDIF630_RS05580 or KNZ77_RS10680 or CDIF630_RS15345 or WP_011861677.1 or WP_011861075.1 or WP_011861076.1 or CDIF630_RS15340 or CDIF630_RS05925 or CDIF630_RS00850 or CDIF630_RS05900 or WP_011860957.1 or CDIF630_RS05930 or WP_011861670.1 or CDIF630_RS15860 or CDIF630_RS12185 | -
rxn02795_c0: Glycochenodeoxycholate amidohydrolase | H2O + Glycochenodeoxycholate <-> Glycine + Chenodiol | cytosol_0 | 3.5.1.24 | CDIF630_RS05985 or CDIF630_RS13305 or CDIF630_RS15035 or CDIF630_RS07385 or CDIF630_RS04595 or CDIF630_RS15315 or CDIF630_RS12170 or CDIF630_RS15350 or CDIF630_RS17475 or CDIF630_RS10565 or CDIF630_RS15285 or CDIF630_RS15325 or WP_011861048.1_B or CDIF630_RS05580 or KNZ77_RS10680 or CDIF630_RS15365 or WP_011861048.1_A or CDIF630_RS15300 or CDIF630_RS15170 or WP_011861075.1 or WP_011861076.1 or WP_011861677.1 or CDIF630_RS15345 or WP_011861670.1 or CDIF630_RS15860 or CDIF630_RS12185 or CDIF630_RS05930 or CDIF630_RS05900 or CDIF630_RS00850 or WP_011860957.1 or CDIF630_RS15340 or CDIF630_RS05925 | -
rxn02639_c0: 3alpha 7alpha 12alpha trihydroxy 5beta cholanoyl CoA propanoyl CoA C acyltransferase | Propionyl-CoA + Choloyl-CoA <-> CoA + 3alpha,7alpha,12alpha-Trihydroxy-5beta-24-oxocholestanoyl-CoA | cytosol_0 | 2.3.1.176 | CDIF630_RS09305 | -
rxn14138_c0: Propanoyl-CoA:acetyl-CoA C-acyltransferase | Propionyl-CoA + Chenodeoxycholoyl-CoA <-> CoA + 3alpha,7alpha-Dihydroxy-5beta-24-oxocholestanoyl-CoA | cytosol_0 | 2.3.1.176 | CDIF630_RS09305 | -

Genes: CDIF630_RS15345, WP_011861075.1, WP_011861076.1, WP_011861677.1, WP_011860957.1, CDIF630_RS05900, CDIF630_RS00850, CDIF630_RS15340, CDIF630_RS05925, CDIF630_RS12185, CDIF630_RS15860, WP_011861670.1, CDIF630_RS05930, CDIF630_RS12170, CDIF630_RS15285, WP_011861048.1_B, CDIF630_RS15325, CDIF630_RS15350, CDIF630_RS17475, CDIF630_RS10565, CDIF630_RS15035, CDIF630_RS13305, CDIF630_RS05985, CDIF630_RS07385, CDIF630_RS15315, CDIF630_RS04595, CDIF630_RS15170, CDIF630_RS15300, CDIF630_RS05580, KNZ77_RS10680, CDIF630_RS15365, WP_011861048.1_A, CDIF630_RS09305